iCHO2291_ec (LewisLabUCSD/iCHO3K): NUCLEOTIDE BIOSYNTHESIS
Organism: an organism or community that the file does not name
22 reactions and 18 genes.

1. carbamoyl-phosphate synthase (glutamine-hydrolysing) (CBPS), EC 6.3.5.5
   H2O + 2 ATP(4-) + Bicarbonate + L-glutamine => 2 proton + 2 ADP(3-) + hydrogenphosphate + L-glutamate(1-) + Carbamoyl phosphate  (cytoplasm)
   Genes: 100689232

2. aspartate carbamoyltransferase (reversible) (ASPCTr), EC 2.1.3.2
   L-aspartate(1-) + Carbamoyl phosphate <=> proton + hydrogenphosphate + N-Carbamoyl-L-aspartate  (cytoplasm)
   Genes: 100689232

3. dihydroorotase (DHORTS), EC 3.5.2.3
   H2O + (S)-dihydroorotate; (S)-4,5-dihydroorotate <=> proton + N-Carbamoyl-L-aspartate  (cytoplasm)
   Genes: 100689232

4. CTP synthase (glutamine) (CTPS2), EC 6.3.4.2
   H2O + ATP(4-) + L-glutamine + UTP => 2 proton + ADP(3-) + hydrogenphosphate + L-glutamate(1-) + CTP  (cytoplasm)
   Genes: (100758964) or (100689101)

5. dihydoorotic acid dehydrogenase (quinone10) (DHORD9), EC 1.3.98.1
   ubiquinone-10 [mitochondrion] + (S)-dihydroorotate; (S)-4,5-dihydroorotate [cytoplasm] => Ubiquinol-10 [mitochondrion] + Orotate [cytoplasm]
   Genes: 100756632

6. orotate phosphoribosyltransferase (ORPT), EC 2.4.2.10
   Diphosphate(3-) + Orotidine 5'-phosphate <=> 5-Phospho-alpha-D-ribose 1-diphosphate + Orotate  (cytoplasm)
   Genes: 100756786

7. glutamine phosphoribosyldiphosphate amidotransferase (GLUPRT), EC 2.4.2.14
   H2O + 5-Phospho-alpha-D-ribose 1-diphosphate + L-glutamine => L-glutamate(1-) + Diphosphate(3-) + 5-Phospho-beta-D-ribosylamine  (cytoplasm)
   Genes: 100760149

8. phosphoribosylglycinamide synthase (PRAGS), EC 6.3.4.13
   ATP(4-) + Glycine + 5-Phospho-beta-D-ribosylamine => proton + ADP(3-) + hydrogenphosphate + N1-(5-Phospho-D-ribosyl)glycinamide  (cytoplasm)
   Genes: 100689446

9. orotidine-5'-phosphate decarboxylase (OMPDC), EC 4.1.1.23
   proton + Orotidine 5'-phosphate => CO2 + UMP(2-)  (cytoplasm)
   Genes: 100756786

10. phosphoribosylformylglycinamidine synthase (PRFGS), EC 6.3.5.3
   H2O + ATP(4-) + L-glutamine + N2-Formyl-N1-(5-phospho-D-ribosyl)glycinamide => proton + ADP(3-) + hydrogenphosphate + L-glutamate(1-) + 2-(Formamido)-N1-(5-phospho-D-ribosyl)acetamidine  (cytoplasm)
   Genes: 100760956

11. 2-(Formamido)-N1-(5-phosphoribosyl)acetamidine cyclo-ligase (ADP-forming) Purine metabolism EC:6.3.3.1 (PRAIS)
   ATP(4-) + 2-(Formamido)-N1-(5-phospho-D-ribosyl)acetamidine => 2 proton + ADP(3-) + hydrogenphosphate + 5-amino-1-(5-phospho-D-ribosyl)imidazole  (cytoplasm)
   Genes: 100689446

12. phosphoribosylaminoimidazole carboxylase (AIRCr), EC 4.1.1.21
   CO2 + 5-amino-1-(5-phospho-D-ribosyl)imidazole <=> proton + 5-amino-1-(5-phospho-D-ribosyl)imidazole-4-carboxylate  (cytoplasm)
   Genes: 100758991

13. phosphoribosylaminoimidazolesuccinocarboxamide synthase (PRASCS), EC 6.3.2.6
   ATP(4-) + L-aspartate(1-) + 5-amino-1-(5-phospho-D-ribosyl)imidazole-4-carboxylate => proton + ADP(3-) + hydrogenphosphate + (S)-2-[5-Amino-1-(5-phospho-D-ribosyl)imidazole-4-carboxamido]succinate  (cytoplasm)
   Genes: 100758991

14. adenylosuccinate lyase (ADSL2), EC 4.3.2.2
   (S)-2-[5-Amino-1-(5-phospho-D-ribosyl)imidazole-4-carboxamido]succinate => Fumarate + 5-Amino-1-(5-Phospho-D-ribosyl)imidazole-4-carboxamide  (cytoplasm)
   Genes: 100689060

15. phosphoribosylaminoimidazolecarboxamide formyltransferase (AICART), EC 2.1.2.3
   10-Formyltetrahydrofolate + 5-Amino-1-(5-Phospho-D-ribosyl)imidazole-4-carboxamide <=> 5,6,7,8-Tetrahydrofolate + 5-Formamido-1-(5-phospho-D-ribosyl)imidazole-4-carboxamide  (cytoplasm)
   Genes: 100750895

16. IMP cyclohydrolase (IMPC), EC 3.5.4.10
   5-Formamido-1-(5-phospho-D-ribosyl)imidazole-4-carboxamide => H2O + IMP  (cytoplasm)
   Genes: 100750895

17. adenylosuccinate synthase (ADSS), EC 6.3.4.4
   L-aspartate(1-) + GTP + IMP => 2 proton + hydrogenphosphate + GDP + N6-(1,2-Dicarboxyethyl)-AMP  (cytoplasm)
   Genes: (100767083) or (100751825)

18. adenylosuccinate lyase (ADSL1), EC 4.3.2.2
   N6-(1,2-Dicarboxyethyl)-AMP => AMP(2-) + Fumarate  (cytoplasm)
   Genes: 100689060

19. IMP dehydrogenase (IMPD), EC 1.1.1.205
   H2O + NAD(1-) + IMP => proton + NADH(2-) + Xanthosine 5'-phosphate  (cytoplasm)
   Genes: (100760550) or (100689398)

20. GMP synthase (GMPS2), EC 6.3.5.2
   H2O + ATP(4-) + L-glutamine + Xanthosine 5'-phosphate => 2 proton + L-glutamate(1-) + AMP(2-) + Diphosphate(3-) + GMP(3-)  (cytoplasm)
   Genes: 100756126

21. GMP reductase (GMPR), EC 1.7.1.7
   2 proton + NADPH(-4) + GMP(3-) => Ammonium + NADP(-3) + IMP  (cytoplasm)
   Genes: (100758075) or (100765304)

22. CTP synthase (NH4) (CTPS1), EC 6.3.4.2
   Ammonium + ATP(4-) + UTP => 2 proton + ADP(3-) + hydrogenphosphate + CTP  (cytoplasm)
   Genes: (100758964) or (100689101)